Reactions with no subsystem in Streptococcus sanguinis SK36
Subsystem of AGORA 1.03 Streptococcus sanguinis SK36, a genome-scale metabolic model of Streptococcus sanguinis SK36. It holds 3 reactions and 18 genes.

reaction | equation | compartment | EC | gene rule | PMID
ATPS4: ATP synthase (four protons for one ATP) | ADP [cytosol] + 4 H+ [extracellular space] + phosphate [cytosol] => ATP [cytosol] + H2O [cytosol] + 3 H+ [cytosol] | several | - | (388919.8.peg.701 and 388919.8.peg.702 and 388919.8.peg.703 and 388919.8.peg.704 and 388919.8.peg.705 and 388919.8.peg.706 and 388919.8.peg.707 and 388919.8.peg.708) or (388919.8.peg.75 and 388919.8.peg.76 and 388919.8.peg.77 and 388919.8.peg.78 and 388919.8.peg.79 and 388919.8.peg.81 and 388919.8.peg.82 and 388919.8.peg.83) | -
CYTBD: cytochrome oxidase bd (ubiquinol-8: 2 protons) | 2 H+ [cytosol] + 0.5 O2 [cytosol] + Ubiquinol-8 [cytosol] => H2O [cytosol] + 2 H+ [extracellular space] + Ubiquinone-8 [cytosol] | several | - | unknown genes and g.1182.peg.2033 and g.1182.peg.2023 and unknown genes | -
biomass164 | 0.0079397 10-Formyltetrahydrofolate + 0.0079397 2-Demethylmenaquinone 8 + 0.0079397 5-Methyltetrahydrofolate + 0.0079397 acyl carrier protein + 0.0018061 Peptidoglycan polymer (n subunits) + 0.0079397 Adenosylcobalamin + 0.0018061 Anteisoheptadecanoyllipoteichoic acid (n=24), linked, unsubstituted + 0.0018061 Anteisoheptadecanoyllipoteichoic acid (n=24), linked, N-acetyl-D-glucosamine + 0.0018061 Anteisoheptadecanoyllipoteichoic acid (n=24), linked, D-alanine substituted + 0.0018061 Anteisoheptadecanoyllipoteichoic acid (n=24), linked, glucose substituted + 0.26756 L-alanine + 0.0079397 S-Adenosyl-L-methionine + 0.1934 L-argininium(1+) + 0.14833 L-asparagine + 0.14833 L-aspartate(1-) + 41.2914 ATP + 0.0079397 calcium(2+) + 0.0079397 Chloride + 0.0085871 cardiolipin (tetraoctadecanoyl, n-C18:0) + 0.0085871 cardiolipin (14-methyl-hexadecanoyl, anteiso-C17) + 0.0085871 cardiolipin (15-methyl-hexadecanoyl, iso-C17) + 0.0079397 CoA + 0.0079397 Co2+ + 0.026124 CTP + 0.0079397 Cu2+ + 0.056954 L-cysteine + 0.015211 dATP + 0.011664 dCTP + 0.011664 dGTP + DNA replication + 0.015211 dTTP + 0.0079397 FAD + 0.0079397 Fe2+ + 0.0079397 Fe3+ + 0.26101 L-glutamine + 0.26101 L-glutamate(1-) + 0.40933 Glycine + 0.0018061 glycerol teichoic acid (n=45), linked, unsubstituted + 0.0018061 glycerol teichoic acid (n=45), linked, D-ala substituted + 0.0018061 glycerol teichoic acid (n=45), linked, glucose substituted + 0.0079397 Reduced glutathione + 0.042403 GTP + 41.257 H+ + 0.081948 L-histidine + 0.0018061 Isoheptadecanoyllipoteichoic acid (n=24), linked, unsubstituted + 0.0018061 Isoheptadecanoyllipoteichoic acid (n=24), linked, N-acetyl-D-glucosamine + 0.0018061 Isoheptadecanoyllipoteichoic acid (n=24), linked, D-alanine substituted + 0.0018061 Isoheptadecanoyllipoteichoic acid (n=24), linked, glucose substituted + 0.27043 L-isoleucine + 0.0079397 potassium + 0.34746 L-leucine + 0.3237 L-lysinium(1+) + 0.1135 L-methionine + 0.0079397 magnesium + 0.0079397 Mn2+ + 0.0079397 Menaquinone 8 + 0.0079397 NAD+ + 0.0079397 NADP+ + 0.0085871 phosphatidylethanolamine (dioctadecanoyl, n-C18:0) + 0.0085871 Phosphatidylethanolamine (14-methyl-hexadecanoyl, anteiso-C17) + 0.0085871 Phosphatidylethanolamine (15-methyl-hexadecanoyl, iso-C17) + 0.0085871 Phosphatidylglycerol (dioctadecanoyl, n-C18:0) + 0.0085871 Phosphatidylglycerol (14-methyl-hexadecanoyl, anteiso-C17) + 0.0085871 Phosphatidylglycerol (15-methyl-hexadecanoyl, iso-C17) + 0.17619 L-phenylalanine + 0.0079397 Protoheme + 0.16103 L-proline + Protein biosynthesis + 0.0079397 Putrescine + 0.0079397 Pyridoxal 5-phosphate + 0.0079397 Ubiquinone-8 + 0.0079397 Riboflavin + RNA transcription + 0.21675 L-serine + 0.0079397 Siroheme + 0.0079397 sulfate + 0.0079397 Spermidine + 0.0018061 Stearoyllipoteichoic acid (n=24), linked, unsubstituted + 0.0018061 Stearoyllipoteichoic acid (n=24), linked, N-acetyl-D-glucosamine + 0.0018061 Stearoyllipoteichoic acid (n=24), linked, D-alanine substituted + 0.0018061 Stearoyllipoteichoic acid (n=24), linked, glucose substituted + 0.0018061 minor teichoic acid (acetylgalactosamine glucose phosphate, n=30) + 0.0079397 5,6,7,8-Tetrahydrofolate + 0.0079397 Thiamine diphosphate + 0.18684 L-threonine + 0.054496 L-tryptophan + 0.11104 L-tyrosine + 0.0018061 Undecaprenyl diphosphate + 0.028225 UTP + 0.30772 L-valine + 0.0079397 Zinc => 0.0072242 Peptidoglycan polymer (n-1 subunits) + 41.257 ADP + 0.0079397 apoprotein + Produced biomass + 0.0079397 Cobinamide + 0.0079397 5,6-Dimethylbenzimidazole + 45.354 H2O + 41.2491 phosphate + 0.1849 Diphosphate | cytosol | - | - | -